A KEGG organism pathway
Organism: Rhodococcus sp. WAY2 (Prokaryotes > Bacteria > Actinomycetota > Rhodococcus)
Projected from a reference pathway through KEGG orthologs, so not all of it need apply to this organism.
Only part of this genome's gene assignments is listed here.

[Reactions]
dTDP-glucose => dTDP-4-oxo-6-deoxy-D-glucose. dTDP-glucose <=> dTDP-4-oxo-6-deoxy-D-glucose + H2O (R06513, EC 4.2.1.46). Catalysed by dTDP-glucose 4,6-dehydratase: rmlB (GFS60_00494), rfbB (GFS60_03105), rmlB (GFS60_04671).

The pathway described above: Biosynthesis of vancomycin group antibiotics - Rhodococcus sp. WAY2
KEGG pathway rhwy01055
Class: Metabolism > Metabolism of terpenoids and polyketides
